One subsystem of Model Exported from COBRA Toolbox (emilpaulitz/PCM), a genome-scale metabolic model of an organism or community that the file does not name: 9 reactions and 3 genes.

- NADH + 2 H+, proton + 2-Oxobutanoate + CO2, carbon dioxide + 1.34583 prot_Q9SA14 → D-erythro-3-Methylmalate + NAD+ in the chloroplast. (2R,3S)-3-methylmalate:NAD+ oxidoreductase (EC 1.1.1.85), encoded by At1g31180.
- D-erythro-3-Methylmalate + NAD+ + 1.34583 prot_Q9SA14 → NADH + 2 H+, proton + 2-Oxobutanoate + CO2, carbon dioxide in the chloroplast. (2R,3S)-3-methylmalate:NAD+ oxidoreductase (reversible) (EC 1.1.1.85), encoded by At1g31180.
- NADH + 2 H+, proton + 2-Oxobutanoate + CO2, carbon dioxide + 1.33122 prot_P93832 → D-erythro-3-Methylmalate + NAD+ in the chloroplast. (2R,3S)-3-methylmalate:NAD+ oxidoreductase (EC 1.1.1.85), encoded by At1g80560.
- D-erythro-3-Methylmalate + NAD+ + 1.33122 prot_P93832 → NADH + 2 H+, proton + 2-Oxobutanoate + CO2, carbon dioxide in the chloroplast. (2R,3S)-3-methylmalate:NAD+ oxidoreductase (reversible) (EC 1.1.1.85), encoded by At1g80560.
- NADH + 2 H+, proton + 2-Oxobutanoate + CO2, carbon dioxide + 1.35549 prot_Q9FMT1 → D-erythro-3-Methylmalate + NAD+ in the chloroplast. (2R,3S)-3-methylmalate:NAD+ oxidoreductase (EC 1.1.1.85), encoded by At5g14200.
- D-erythro-3-Methylmalate + NAD+ + 1.35549 prot_Q9FMT1 → NADH + 2 H+, proton + 2-Oxobutanoate + CO2, carbon dioxide in the chloroplast. (2R,3S)-3-methylmalate:NAD+ oxidoreductase (reversible) (EC 1.1.1.85), encoded by At5g14200.
- H2O, water + Pyruvate + [FA0705] CoA 2:0 [Acetyl coenzyme A] + H+, proton + 0.447474 prot_standard → (R)-2-Methylmalate + CoA in the chloroplast. rxn05109 (EC 2.3.3.21), no gene assigned. Evidence and GPR from Uniprot or BRENDA
- (R)-2-Methylmalate + 0.447474 prot_standard → H2O, water + 2-Methylmaleate in the chloroplast. (R)-2-methylmalate hydro-lyase (2-methylmaleate-forming) (EC 4.2.1.35), no gene assigned. Evidence and GPR from Uniprot or BRENDA
- H2O, water + 2-Methylmaleate + 0.447474 prot_standard → D-erythro-3-Methylmalate in the chloroplast. 2-methylmaleate hydratase; (EC 4.2.1.35), no gene assigned. Evidence and GPR from Uniprot or BRENDA

Genes: At1g31180, At1g80560, At5g14200

Subsystem: C5-Branched dibasic acid metabolism